1203566.0 (lanl/friendlyNets): Exchange and demand reactions
Organism: Corynebacterium sp. KPL1859
100 reactions.

Boundary reactions, extracellular space, both ways: H+; Fumarate; Nitrite; Succinate; L-methionine R-oxide; Pb; ARSENOBETAINE; L-alanylglycine; ala-L-Thr-L; PPi; ala-L-glu-L; Salicin; L-Proline; Na+; Cd2+; GLUM; D-Fructose; Glycerol-3-phosphate; L-Glutamate; Cu2+; D-Mannitol; Cys-Gly; NH3; L-Arginine; Ornithine; Ni2+; Fe2+; Maltose; Glycerol; Gly-Met; Phosphate; L-Methionine; Citrate; Zn2+; fe3; ala-L-asp-L; Deoxycytidine; Sucrose; Dulcose; Gly-Phe; Spermidine; L-Serine; D-Methionine; L-Aspartate; N-Acetyl-D-glucosamine; Gly-Cys; Ursin; Putrescine; XAN; Gly-Gln; Amylotriose; Sorbitol; Molybdate; D-Mannose; L-Lactate; K+; Formate; Gly-Tyr; Sulfate; BET; Co2+; L-Methionine S-oxide; Hg2+; Ala-Leu; gly-asp-L; D-Glucose; Fe(III)dicitrate; Nitrate; TRHL; gly-pro-L; Mg; Maltohexaose; Gly-Leu; BIOT; Mn2+; Choline; gly-glu-L; Ala-Gln; Uracil; met-L-ala-L; gly-asn-L; Thymine; Ala-His; Thiamin; L-Malate; Ala-Ala; H2O; O2; CO2; Enterobactin; Fe-enterochlin.
Boundary reactions, cytosol, leaves the system: S-Adenosyl-4-methylthio-2-oxobutanoate; Biomass; glycogen(n-1).
Boundary reactions, extracellular space, enters the system: GSH; Ca2+; Glycogen; Cl-; PAN; 1,2-Diacyl-sn-glycerol dioctadecanoyl.